Carbon fixation in photosynthetic organisms in Desulfosporosinus acidiphilus (strain DSM 22704 / JCM 16185 / SJ4)
Subsystem of Path2Models BMID000000142684, a genome-scale metabolic model of Desulfosporosinus acidiphilus (strain DSM 22704 / JCM 16185 / SJ4). It holds 15 reactions and 18 genes.
The model assigns no subsystems; reactions are grouped by the KEGG pathway of their KEGG reaction, so a group may be only a fragment of its pathway. Arrows are two-way because the pipeline did not curate directions.

- D-fructofuranose 1,6-bisphosphate(4-) ⇌ D-glyceraldehyde 3-phosphate + glycerone phosphate in the intracellular. D-fructose-1,6-bisphosphate D-glyceraldehyde-3-phosphate-lyase (glycerone-phosphate-forming) (EC 4.1.2.13), encoded by Desaci_2756. KEGG R01068, R01070.
- H(+) + NADH(2-) + 3-phosphonato-D-glyceroyl phosphate(4-) ⇌ D-glyceraldehyde 3-phosphate + NAD(+) + phosphate in the intracellular. D-glyceraldehyde-3-phosphate:NAD+ oxidoreductase (phosphorylating) (EC 1.2.1.12, 1.2.1.13, 1.2.1.59), encoded by Desaci_2924. KEGG R01061.
- glycerone phosphate ⇌ D-glyceraldehyde 3-phosphate in the intracellular. D-glyceraldehyde-3-phosphate aldose-ketose-isomerase (EC 5.3.1.1), encoded by Desaci_4573. KEGG R01015.
- sedoheptulose 7-phosphate(2-) + D-glyceraldehyde 3-phosphate ⇌ D-xylulose 5-phosphate(2-) + D-ribose 5-phosphate in the intracellular. Sedoheptulose-7-phosphate:D-glyceraldehyde-3-phosphate glycolaldehyde transferase (EC 2.2.1.1), encoded by Desaci_4601 or Desaci_4602. KEGG R01641.
- D-ribulose 5-phosphate(2-) ⇌ D-ribose 5-phosphate in the intracellular. D-ribose-5-phosphate aldose-ketose-isomerase (EC 5.3.1.20, 5.3.1.6), encoded by Desaci_4639. KEGG R01056.
- D-xylulose 5-phosphate(2-) ⇌ D-ribulose 5-phosphate(2-) in the intracellular. D-Ribulose-5-phosphate 3-epimerase (EC 5.1.3.1), encoded by Desaci_3676. KEGG R01529.
- D-xylulose 5-phosphate(2-) + D-erythrose 4-phosphate(2-) ⇌ D-glyceraldehyde 3-phosphate + beta-D-fructofuranose 6-phosphate(2-) in the intracellular. D-Fructose 6-phosphate:D-glyceraldehyde-3-phosphate glycolaldehyde transferase (EC 2.2.1.1), encoded by Desaci_4601 or Desaci_4602. KEGG R01067, R01830.
- H(+) + 3-phosphonato-D-glyceroyl phosphate(4-) + NADPH ⇌ NADP(+) + D-glyceraldehyde 3-phosphate + phosphate in the intracellular. D-glyceraldehyde-3-phosphate:NADP+ oxidoreductase (phosphorylating) (EC 1.2.1.13, 1.2.1.59), encoded by Desaci_2924. KEGG R01063.
- H2O + D-fructofuranose 1,6-bisphosphate(4-) ⇌ beta-D-fructofuranose 6-phosphate(2-) + phosphate in the intracellular. D-Fructose-1,6-bisphosphate 1-phosphohydrolase (EC 3.1.3.11), encoded by Desaci_4647 or Desaci_0927 or Desaci_3087. KEGG R00762, R04780.
- NAD(+) + (S)-malate ⇌ NADH(2-) + CO(2) + pyruvate in the intracellular. (S)-malate:NAD+ oxidoreductase (decarboxylating) (EC 1.1.1.38, 1.1.1.39, 1.1.1.40, 4.1.1.3), encoded by Desaci_0134 or Desaci_0229 or Desaci_3986. KEGG R00214.
- pyruvate + ATP + phosphate ⇌ H(+) + diphosphate(3-) + AMP + phosphoenolpyruvate in the intracellular. ATP:pyruvate,phosphate phosphotransferase (EC 2.7.9.1), encoded by Desaci_3988. KEGG R00206.
- pyruvate + L-glutamate ⇌ 2-oxoglutarate + L-alanine zwitterion in the intracellular. L-Alanine:2-oxoglutarate aminotransferase (EC 2.6.1.2), encoded by Desaci_3314 or Desaci_4532 or Desaci_2207. KEGG R00258.
- oxaloacetate + L-glutamate ⇌ 2-oxoglutarate + L-aspartate(1-) in the intracellular. L-Aspartate:2-oxoglutarate aminotransferase (EC 2.6.1.1), encoded by Desaci_2207. KEGG R00355.
- D-erythrose 4-phosphate(2-) + glycerone phosphate ⇌ sedoheptulose 1,7-bisphosphate(4-) in the intracellular. Sedoheptulose 1,7-bisphosphate D-glyceraldehyde-3-phosphate-lyase (EC 4.1.2.-, 4.1.2.13), encoded by Desaci_2756. KEGG R01829.
- 3-phosphonato-D-glyceroyl phosphate(4-) + ADP ⇌ 3-phospho-D-glycerate + ATP in the intracellular. ATP:3-phospho-D-glycerate 1-phosphotransferase (EC 2.7.2.3), encoded by Desaci_4574. KEGG R01512.